A KEGG organism pathway
Organism: Methanothermobacter sp. MT-2 (Prokaryotes > Archaea > Methanobacteriota > Methanothermobacter)
Projected from a reference pathway through KEGG orthologs, so not all of it need apply to this organism.

Reaction sequence 1:
(1) IMP => N6-(1,2-Dicarboxyethyl)-AMP. GTP + IMP + L-Aspartate <=> GDP + Orthophosphate + N6-(1,2-Dicarboxyethyl)-AMP (R01135, EC 6.3.4.4). Catalysed by adenylosuccinate synthase: METMT2_0435.
(2) N6-(1,2-Dicarboxyethyl)-AMP => AMP. N6-(1,2-Dicarboxyethyl)-AMP <=> Fumarate + AMP (R01083, EC 4.3.2.2). Catalysed by adenylosuccinate lyase: METMT2_0003.
(3) AMP <=> ADP. ATP + AMP <=> 2 ADP (R00127, EC 2.7.4.3). Catalysed by adenylate kinase: METMT2_0276, METMT2_1494; adenylate kinase: METMT2_1459.
(4) ADP <=> ATP. ATP + NDP <=> ADP + Nucleoside triphosphate (R00331, EC 2.7.4.6). Catalysed by nucleoside-diphosphate kinase: METMT2_0704.

Reaction sequence 2 (genes listed for only part of it):
(1) 5-Phospho-alpha-D-ribose 1-diphosphate + L-Glutamine => 5-Phosphoribosylamine. 5-Phosphoribosylamine + Diphosphate + L-Glutamate <=> L-Glutamine + 5-Phospho-alpha-D-ribose 1-diphosphate + H2O (R01072, EC 2.4.2.14). Catalysed by amidophosphoribosyltransferase: METMT2_0419.
(2) 5-Phosphoribosylamine => 5'-Phosphoribosylglycinamide. ATP + 5-Phosphoribosylamine + Glycine <=> ADP + Orthophosphate + 5'-Phosphoribosylglycinamide (R04144, EC 6.3.4.13). Catalysed by phosphoribosylamine---glycine ligase: METMT2_1392.
(3) 5'-Phosphoribosylglycinamide => 5'-Phosphoribosyl-N-formylglycinamide. Reaction R04325 or R06974. No gene is listed for this step.
(4) 5'-Phosphoribosyl-N-formylglycinamide => 2-(Formamido)-N1-(5'-phosphoribosyl)acetamidine. ATP + 5'-Phosphoribosyl-N-formylglycinamide + L-Glutamine + H2O <=> ADP + Orthophosphate + 2-(Formamido)-N1-(5'-phosphoribosyl)acetamidine + L-Glutamate (R04463, EC 6.3.5.3). Catalysed by phosphoribosylformylglycinamidine synthase subunit PurS: METMT2_0623; phosphoribosylformylglycinamidine synthase subunit PurQ / glutaminase: METMT2_0624; phosphoribosylformylglycinamidine synthase subunit PurL: METMT2_0027.
(5) 2-(Formamido)-N1-(5'-phosphoribosyl)acetamidine => Aminoimidazole ribotide. ATP + 2-(Formamido)-N1-(5'-phosphoribosyl)acetamidine <=> ADP + Orthophosphate + Aminoimidazole ribotide (R04208, EC 6.3.3.1). Catalysed by phosphoribosylformylglycinamidine cyclo-ligase: METMT2_1206.
(6) Aminoimidazole ribotide => 5-Carboxyamino-1-(5-phospho-D-ribosyl)imidazole. Reaction R07404. No gene is listed for this step.
(7) 5-Carboxyamino-1-(5-phospho-D-ribosyl)imidazole <=> 1-(5-Phospho-D-ribosyl)-5-amino-4-imidazolecarboxylate (R07405, EC 5.4.99.18). Catalysed by 5-(carboxyamino)imidazole ribonucleotide mutase: METMT2_0058.
(8) 1-(5-Phospho-D-ribosyl)-5-amino-4-imidazolecarboxylate <=> 1-(5'-Phosphoribosyl)-5-amino-4-(N-succinocarboxamide)-imidazole. ATP + 1-(5-Phospho-D-ribosyl)-5-amino-4-imidazolecarboxylate + L-Aspartate <=> ADP + Orthophosphate + 1-(5'-Phosphoribosyl)-5-amino-4-(N-succinocarboxamide)-imidazole (R04591, EC 6.3.2.6). Catalysed by phosphoribosylaminoimidazole-succinocarboxamide synthase: METMT2_0622.
(9) 1-(5'-Phosphoribosyl)-5-amino-4-(N-succinocarboxamide)-imidazole <=> 1-(5'-Phosphoribosyl)-5-amino-4-imidazolecarboxamide. 1-(5'-Phosphoribosyl)-5-amino-4-(N-succinocarboxamide)-imidazole <=> Fumarate + 1-(5'-Phosphoribosyl)-5-amino-4-imidazolecarboxamide (R04559, EC 4.3.2.2). Catalysed by adenylosuccinate lyase: METMT2_0003.
(10) 1-(5'-Phosphoribosyl)-5-amino-4-imidazolecarboxamide => 1-(5'-Phosphoribosyl)-5-formamido-4-imidazolecarboxamide. Formate + ATP + 1-(5'-Phosphoribosyl)-5-amino-4-imidazolecarboxamide <=> ADP + Orthophosphate + 1-(5'-Phosphoribosyl)-5-formamido-4-imidazolecarboxamide (R06975, EC 6.3.4.23). Catalysed by 5-formaminoimidazole-4-carboxamide-1-(beta)-D-ribofuranosyl 5'-monophosphate synthetase: METMT2_1203.
(11) 1-(5'-Phosphoribosyl)-5-formamido-4-imidazolecarboxamide <=> IMP. IMP + H2O <=> 1-(5'-Phosphoribosyl)-5-formamido-4-imidazolecarboxamide (R01127, EC 3.5.4.10). Catalysed by IMP cyclohydrolase: METMT2_1046.

Reaction sequence 3 (genes listed for only part of it):
(1) IMP => Xanthosine 5'-phosphate. IMP + NAD+ + H2O <=> Xanthosine 5'-phosphate + NADH + H+ (R01130, EC 1.1.1.205). Catalysed by IMP dehydrogenase: METMT2_0522.
(2) Xanthosine 5'-phosphate => GMP. ATP + Xanthosine 5'-phosphate + Ammonia <=> AMP + Diphosphate + GMP (R01230, EC 6.3.5.2). Catalysed by GMP synthase (glutamine-hydrolysing): METMT2_0562, METMT2_0563. Alternatively: ATP + Xanthosine 5'-phosphate + L-Glutamine + H2O <=> AMP + Diphosphate + GMP + L-Glutamate (R01231, EC 6.3.5.2). Catalysed by GMP synthase (glutamine-hydrolysing): METMT2_0562, METMT2_0563.
(3) GMP <=> GDP. Reaction R00332. No gene is listed for this step.
(4) GDP <=> GTP. ATP + GDP <=> ADP + GTP (R00330, EC 2.7.4.6). Catalysed by nucleoside-diphosphate kinase: METMT2_0704.

Reaction sequence 4:
(1) ADP => dADP. dADP + Thioredoxin disulfide + H2O <=> Thioredoxin + ADP (R02017, EC 1.17.4.1). Catalysed by ribonucleoside-diphosphate reductase alpha chain: METMT2_0414.
(2) dADP <=> dATP. ATP + dADP <=> ADP + dATP (R01137, EC 2.7.4.6). Catalysed by nucleoside-diphosphate kinase: METMT2_0704.
(3) New starting compound: GDP => dGDP. dGDP + Thioredoxin disulfide + H2O <=> GDP + Thioredoxin (R02019, EC 1.17.4.1). Catalysed by ribonucleoside-diphosphate reductase alpha chain: METMT2_0414.
(4) dGDP <=> dGTP. ATP + dGDP <=> ADP + dGTP (R01857, EC 2.7.4.6). Catalysed by nucleoside-diphosphate kinase: METMT2_0704.
(5) New starting compound: CDP => dCDP. dCDP + Thioredoxin disulfide + H2O <=> Thioredoxin + CDP (R02024, EC 1.17.4.1). Catalysed by ribonucleoside-diphosphate reductase alpha chain: METMT2_0414.
(6) dCDP => dCTP. ATP + dCDP <=> ADP + dCTP (R02326, EC 2.7.4.6). Catalysed by nucleoside-diphosphate kinase: METMT2_0704.
(7) New starting compound: UDP => dUDP. dUDP + Thioredoxin disulfide + H2O <=> Thioredoxin + UDP (R02018, EC 1.17.4.1). Catalysed by ribonucleoside-diphosphate reductase alpha chain: METMT2_0414.
(8) dUDP => dUTP. ATP + dUDP <=> ADP + dUTP (R02331, EC 2.7.4.6). Catalysed by nucleoside-diphosphate kinase: METMT2_0704.

Further reactions:
  IMP => Inosine. IMP + H2O <=> Inosine + Orthophosphate (R01126, EC 3.1.3.5). Catalysed by 5'/3'-nucleotidase: METMT2_1398.
  AMP => Adenosine. AMP + H2O <=> Adenosine + Orthophosphate (R00183, EC 3.1.3.5). Catalysed by 5'/3'-nucleotidase: METMT2_1398.
  GMP => Guanosine. GMP + H2O <=> Guanosine + Orthophosphate (R01227, EC 3.1.3.5). Catalysed by 5'/3'-nucleotidase: METMT2_1398.
  D-Ribose 5-phosphate => 5-Phospho-alpha-D-ribose 1-diphosphate. ATP + D-Ribose 5-phosphate <=> AMP + 5-Phospho-alpha-D-ribose 1-diphosphate (R01049, EC 2.7.6.1). Catalysed by ribose-phosphate pyrophosphokinase: METMT2_0396.
  1-(5'-Phosphoribosyl)-5-amino-4-imidazolecarboxamide <=> 5-Amino-4-imidazolecarboxyamide. 1-(5'-Phosphoribosyl)-5-amino-4-imidazolecarboxamide + Diphosphate <=> 5-Amino-4-imidazolecarboxyamide + 5-Phospho-alpha-D-ribose 1-diphosphate (R04378, EC 2.4.2.7). Catalysed by adenine phosphoribosyltransferase: METMT2_1311.
  Adenine => Hypoxanthine. Adenine + H2O <=> Hypoxanthine + Ammonia (R01244, EC 3.5.4.2). Catalysed by adenine deaminase: METMT2_0934.
  dAMP <=> dADP. ATP + dAMP <=> ADP + dADP (R01547, EC 2.7.4.3). Catalysed by adenylate kinase: METMT2_0276, METMT2_1494; adenylate kinase: METMT2_1459.
  dAMP <=> Deoxyadenosine. dAMP + H2O <=> Deoxyadenosine + Orthophosphate (R02088, EC 3.1.3.5). Catalysed by 5'/3'-nucleotidase: METMT2_1398.
  AMP <=> Adenine. AMP + Diphosphate <=> Adenine + 5-Phospho-alpha-D-ribose 1-diphosphate (R00190, EC 2.4.2.7). Catalysed by adenine phosphoribosyltransferase: METMT2_1311.
  Inosine <=> IMP. ATP + Inosine <=> ADP + IMP (R01131, EC 2.7.1.73). Catalysed by nucleoside kinase: METMT2_0044.
  Xanthosine 5'-phosphate => Xanthosine. Xanthosine 5'-phosphate + H2O <=> Xanthosine + Orthophosphate (R02719, EC 3.1.3.5). Catalysed by 5'/3'-nucleotidase: METMT2_1398.
  ATP => ADP. ATP + H2O <=> ADP + Orthophosphate (R00086, EC 3.6.1.15). Catalysed by nucleoside-triphosphatase: METMT2_1083.
  ATP => 3',5'-Cyclic AMP. ATP <=> 3',5'-Cyclic AMP + Diphosphate (R00089, EC 4.6.1.1). Catalysed by adenylate cyclase, class 2: METMT2_1468.
  ATP => dATP. ATP + Formate <=> dATP + CO2 + H2O (R11634, EC 1.1.98.6). Catalysed by ribonucleoside-triphosphate reductase (formate): METMT2_0050.
  GMP <=> Guanosine. ATP + Guanosine <=> ADP + GMP (R01228, EC 2.7.1.73). Catalysed by nucleoside kinase: METMT2_0044.
  dGTP => dGMP. dGTP + H2O <=> dGMP + Diphosphate (R01855, EC 3.6.1.-). Catalysed by XTP/dITP diphosphohydrolase: METMT2_0084.
  dGMP <=> Deoxyguanosine. dGMP + H2O <=> Deoxyguanosine + Orthophosphate (R01968, EC 3.1.3.5). Catalysed by 5'/3'-nucleotidase: METMT2_1398.
  N6-Succino-2-amino-2'-deoxyadenylate => dZMP. N6-Succino-2-amino-2'-deoxyadenylate <=> dZMP + Fumarate (R12851, EC 4.3.2.2). Catalysed by adenylosuccinate lyase: METMT2_0003.
  dZDP => dZTP. dZDP + ATP <=> dZTP + ADP (R12853, EC 2.7.4.6). Catalysed by nucleoside-diphosphate kinase: METMT2_0704.
  GTP => 3',5'-Cyclic GMP. GTP <=> 3',5'-Cyclic GMP + Diphosphate (R00434, EC 4.6.1.1). Catalysed by adenylate cyclase, class 2: METMT2_1468.
  GTP => dGTP. GTP + Formate <=> dGTP + CO2 + H2O (R11633, EC 1.1.98.6). Catalysed by ribonucleoside-triphosphate reductase (formate): METMT2_0050.
  ITP => IDP. ITP + H2O <=> IDP + Orthophosphate (R00719, EC 3.6.1.73). Catalysed by inosine/xanthosine triphosphatase: METMT2_0225.
  IDP <=> ITP. ATP + IDP <=> ADP + ITP (R00722, EC 2.7.4.6). Catalysed by nucleoside-diphosphate kinase: METMT2_0704.
  ITP => IMP. ITP + H2O <=> IMP + Diphosphate (R00720, EC 3.6.1.66). Catalysed by XTP/dITP diphosphohydrolase: METMT2_0084.
  alpha-D-Ribose 1-phosphate <=> D-Ribose 5-phosphate (R01057, EC 5.4.2.2). Catalysed by phosphomannomutase / phosphoglucomutase: METMT2_0148.
  XTP => Xanthosine 5'-phosphate. XTP + H2O <=> Xanthosine 5'-phosphate + Diphosphate (R02720, EC 3.6.1.66). Catalysed by XTP/dITP diphosphohydrolase: METMT2_0084.
  dIDP <=> dITP. ATP + dIDP <=> ADP + dITP (R03530, EC 2.7.4.6). Catalysed by nucleoside-diphosphate kinase: METMT2_0704.
  dITP => 2'-Deoxyinosine 5'-phosphate. dITP + H2O <=> 2'-Deoxyinosine 5'-phosphate + Diphosphate (R03531, EC 3.6.1.66). Catalysed by XTP/dITP diphosphohydrolase: METMT2_0084.
  3'-AMP => Adenosine. 3'-AMP + H2O <=> Adenosine + Orthophosphate (R01562, EC 3.1.3.6). Catalysed by 5'/3'-nucleotidase: METMT2_1398.
  Guanosine 3'-phosphate => Guanosine. Guanosine 3'-phosphate + H2O <=> Guanosine + Orthophosphate (R02148, EC 3.1.3.6). Catalysed by 5'/3'-nucleotidase: METMT2_1398.

The pathway described above: Purine metabolism - Methanothermobacter sp. MT-2
KEGG pathway metz00230
Class: Metabolism > Nucleotide metabolism

Modules complete in this genome:
  Adenine ribonucleotide biosynthesis, IMP => ADP,ATP (M00049)
  PRPP biosynthesis, ribose-5P => PRPP (M00005)
